Transport in an organism or community that the file does not name
Subsystem of iNV706 (SophiaSantos/DesignOptimizationMicrobialCommunities), a genome-scale metabolic model of an organism or community that the file does not name. It holds 84 reactions.
The model file names no subsystems; reactions are grouped by the subsystem or pathway that their identifiers have in BiGG, VMH, KEGG or MetaCyc, so a group may be only a fragment of its pathway.

1. PYDAMt
   Pyridoxamine [extra Cellular] + H+ [extra Cellular] <=> Pyridoxamine [cytosol] + H+ [cytosol]

2. ALA_Lt6
   H+ [extra Cellular] + L-Alanine [extra Cellular] <=> H+ [cytosol] + L-Alanine [cytosol]

3. NCAMRNSt
   ncamrns [extra Cellular] => ncamrns [cytosol]

4. R acetoin diffusion
   actn_R [extra Cellular] <=> actn_R [cytosol]

5. ADNt
   H+ [extra Cellular] + asn [extra Cellular] <=> H+ [cytosol] + asn [cytosol]

6. D-methionine transport via ABC system
   D-Methionine [extra Cellular] + ATP C10H12N5O13P3 [cytosol] + H2O [cytosol] => H+ [cytosol] + D-Methionine [cytosol] + Phosphate [cytosol] + ADP C10H12N5O10P2 [cytosol]

7. PHEAt
   2-phenylethylamine [cytosol] <=> 2-phenylethylamine [extra Cellular]

8. ATP synthase three protons for one ATP
   3 H+ [extra Cellular] + Phosphate [cytosol] + ADP C10H12N5O10P2 [cytosol] <=> 2 H+ [cytosol] + ATP C10H12N5O13P3 [cytosol] + H2O [cytosol]

9. Sn-Glycerol 3-phosphate transport via ABC system, EC 3.6.3.20
   ATP C10H12N5O13P3 [cytosol] + Glycerol 3-phosphate [extra Cellular] + H2O [cytosol] => H+ [cytosol] + Phosphate [cytosol] + ADP C10H12N5O10P2 [cytosol] + Glycerol 3-phosphate [cytosol]

10. THRt6
   H+ [extra Cellular] + L-Threonine [extra Cellular] <=> H+ [cytosol] + L-Threonine [cytosol]

11. Riboflavin transport in via proton symport
   H+ [extra Cellular] + Riboflavin [extra Cellular] => Riboflavin [cytosol] + H+ [cytosol]

12. ILETA2t
   2mbut [extra Cellular] <=> 2mbut [cytosol]

13. PIt6
   Phosphate [extra Cellular] + H+ [extra Cellular] <=> H+ [cytosol] + Phosphate [cytosol]

14. CITRLt
   H+ [extra Cellular] + L-Citrulline [extra Cellular] <=> H+ [cytosol] + L-Citrulline [cytosol]

15. H2Ot5
   H2O [extra Cellular] <=> H2O [cytosol]

16. GLYCt1
   Glycerol [extra Cellular] => Glycerol [cytosol]

17. CYSt6
   H+ [extra Cellular] + L-Cysteine [extra Cellular] <=> H+ [cytosol] + L-Cysteine [cytosol]

18. Manganese transport via ABC system, EC 3.6.3.35
   ATP C10H12N5O13P3 [cytosol] + H2O [cytosol] + Manganese [extra Cellular] => H+ [cytosol] + Phosphate [cytosol] + Manganese [cytosol] + ADP C10H12N5O10P2 [cytosol]

19. GLYt6
   Glycine [extra Cellular] + H+ [extra Cellular] <=> H+ [cytosol] + Glycine [cytosol]

20. N acetylgalactosamine PTS
   N Acetyl D galactosamine [extra Cellular] + Phosphoenolpyruvate [cytosol] => Pyruvate [cytosol] + N Acetyl D galactosamine 6 phosphate [cytosol]

21. SERt6
   H+ [extra Cellular] + L-Serine [extra Cellular] <=> L-Serine [cytosol] + H+ [cytosol]

22. ACt6
   H+ [extra Cellular] + Acetate [extra Cellular] <=> H+ [cytosol] + Acetate [cytosol]

23. Uracil transport in via proton symport
   H+ [extra Cellular] + Uracil [extra Cellular] => H+ [cytosol] + Uracil [cytosol]

24. ASNLabc
   L-Asparagine [extra Cellular] + ATP C10H12N5O13P3 [cytosol] + H2O [cytosol] => L-Asparagine [cytosol] + H+ [cytosol] + Phosphate [cytosol] + ADP C10H12N5O10P2 [cytosol]

25. Glycine betaine transport via ABC system
   ATP C10H12N5O13P3 [cytosol] + H2O [cytosol] + Glycine betaine [extra Cellular] => H+ [cytosol] + Phosphate [cytosol] + Glycine betaine [cytosol] + ADP C10H12N5O10P2 [cytosol]

26. HPLACt6
   H+ [cytosol] + 34hplac [cytosol] <=> H+ [extra Cellular] + 34hplac [extra Cellular]

27. GLCt
   H+ [extra Cellular] + D-Glucose [extra Cellular] => H+ [cytosol] + D-Glucose [cytosol]

28. L-glutamine transport via ABC system, EC 3.6.3.21
   L-Glutamine [extra Cellular] + ATP C10H12N5O13P3 [cytosol] + H2O [cytosol] => H+ [cytosol] + L-Glutamine [cytosol] + Phosphate [cytosol] + ADP C10H12N5O10P2 [cytosol]

29. N-Acetyl-D-glucosamine transport via PEP:Pyr PTS
   Phosphoenolpyruvate [cytosol] + N-Acetyl-D-glucosamine [extra Cellular] => N-Acetyl-D-glucosamine 6-phosphate [cytosol] + Pyruvate [cytosol]

30. ASCt
   Phosphoenolpyruvate [cytosol] + asc [extra Cellular] => asc6p [cytosol] + Pyruvate [cytosol]

31. SUCCt6
   H+ [extra Cellular] + Succinate [extra Cellular] <=> H+ [cytosol] + Succinate [cytosol]

32. Galactitol transport via PEP:Pyr PTS
   Phosphoenolpyruvate [cytosol] + Galactitol [extra Cellular] => Galactitol 1-phosphate [cytosol] + Pyruvate [cytosol]

33. Moabc
   ATP C10H12N5O13P3 [cytosol] + H2O [cytosol] + mo [extra Cellular] => H+ [cytosol] + mo [cytosol] + Phosphate [cytosol] + ADP C10H12N5O10P2 [cytosol]

34. ETOHt1
   Ethanol [extra Cellular] <=> Ethanol [cytosol]

35. Xanthine transport in via proton symport
   H+ [extra Cellular] + Xanthine [extra Cellular] => H+ [cytosol] + Xanthine [cytosol]

36. TRPt6
   L-Tryptophan [extra Cellular] + H+ [extra Cellular] <=> H+ [cytosol] + L-Tryptophan [cytosol]

37. TYRap
   tyramine [cytosol] + L-Tyrosine [extra Cellular] <=> tyramine [extra Cellular] + L-Tyrosine [cytosol]

38. ARABte
   L-Arabinose [cytosol] => L-Arabinose [extra Cellular]

39. Phenylethylalcohol transport
   Phenylethyl alcohol [cytosol] <=> Phenylethyl alcohol [extra Cellular]

40. PHENt
   Phenol [cytosol] <=> Phenol [extra Cellular]

41. Phosphate transport via ABC system, EC 3.6.3.27
   Phosphate [extra Cellular] + ATP C10H12N5O13P3 [cytosol] + H2O [cytosol] => H+ [cytosol] + 2 Phosphate [cytosol] + ADP C10H12N5O10P2 [cytosol]

42. XTSNt
   H+ [extra Cellular] + Xanthosine [extra Cellular] => H+ [cytosol] + Xanthosine [cytosol]

43. PABAt
   4-Aminobenzoate [extra Cellular] <=> 4-Aminobenzoate [cytosol]

44. Spermidine transport via ABC system, EC 3.6.3.31
   ATP C10H12N5O13P3 [cytosol] + Spermidine [extra Cellular] + H2O [cytosol] => H+ [cytosol] + Phosphate [cytosol] + ADP C10H12N5O10P2 [cytosol] + Spermidine [cytosol]

45. PHEt6
   H+ [extra Cellular] + L-Phenylalanine [extra Cellular] <=> H+ [cytosol] + L-Phenylalanine [cytosol]

46. VALTA2t
   ibut [extra Cellular] <=> ibut [cytosol]

47. VALt6
   H+ [extra Cellular] + L-Valine [extra Cellular] <=> H+ [cytosol] + L-Valine [cytosol]

48. HISTAap
   Histamine extracellular [extra Cellular] + L-Histidine [cytosol] <=> Histamine extracellular [cytosol] + L-Histidine [extra Cellular]

49. DALAt
   H+ [extra Cellular] + D-Alanine [extra Cellular] => H+ [cytosol] + D-Alanine [cytosol]

50. D-fructose transport via PEP:Pyr PTS
   D-Fructose [extra Cellular] + Phosphoenolpyruvate [cytosol] => Pyruvate [cytosol] + D-Fructose 1-phosphate [cytosol]

51. Maltose transport via PEP:Pyr PTS
   Maltose [extra Cellular] + Phosphoenolpyruvate [cytosol] => Pyruvate [cytosol] + mal6p [cytosol]

52. NO2t
   H+ [extra Cellular] + Nitrite [cytosol] <=> H+ [cytosol] + Nitrite [extra Cellular]

53. D-mannose transport via PEP:Pyr PTS
   D-Mannose [extra Cellular] + Phosphoenolpyruvate [cytosol] => Pyruvate [cytosol] + D-Mannose 6-phosphate [cytosol]

54. Methanethiol diffusion
   methanethiol [cytosol] <=> methanethiol [extra Cellular]

55. Folate transport via proton simport
   H+ [extra Cellular] + Folate [extra Cellular] <=> H+ [cytosol] + Folate [cytosol]

56. METt6
   H+ [extra Cellular] + L-Methionine [extra Cellular] <=> H+ [cytosol] + L-Methionine [cytosol]

57. CITt6
   Citrate [extra Cellular] + H+ [extra Cellular] <=> Citrate [cytosol] + H+ [cytosol]

58. Thiamine transport via ABC system
   Thiamin [extra Cellular] + ATP C10H12N5O13P3 [cytosol] + H2O [cytosol] => H+ [cytosol] + Thiamin [cytosol] + Phosphate [cytosol] + ADP C10H12N5O10P2 [cytosol]

59. Choline transport via ABC system
   ATP C10H12N5O13P3 [cytosol] + H2O [cytosol] + Choline [extra Cellular] => H+ [cytosol] + Phosphate [cytosol] + ADP C10H12N5O10P2 [cytosol] + Choline [cytosol]

60. PROt6
   L-Proline [extra Cellular] + H+ [extra Cellular] <=> H+ [cytosol] + L-Proline [cytosol]

61. Trehalose transport via PEP:Pyr PTS, EC 2.7.1.69
   Phosphoenolpyruvate [cytosol] + Trehalose [extra Cellular] => Pyruvate [cytosol] + Alpha,alpha'-Trehalose 6-phosphate [cytosol]

62. Maltose transport via ABC system, EC 3.6.3.19
   Maltose [extra Cellular] + ATP C10H12N5O13P3 [cytosol] + H2O [cytosol] => H+ [cytosol] + Maltose [cytosol] + Phosphate [cytosol] + ADP C10H12N5O10P2 [cytosol]

63. GABAt6
   4-Aminobutanoate [extra Cellular] + H+ [extra Cellular] <=> H+ [cytosol] + 4-Aminobutanoate [cytosol]

64. L-methionine transport via ABC system
   ATP C10H12N5O13P3 [cytosol] + L-Methionine [extra Cellular] + H2O [cytosol] => H+ [cytosol] + Phosphate [cytosol] + ADP C10H12N5O10P2 [cytosol] + L-Methionine [cytosol]

65. CYTabc
   ATP C10H12N5O13P3 [cytosol] + L-Cysteine [extra Cellular] + H2O [cytosol] => H+ [cytosol] + L-Cysteine [cytosol] + Phosphate [cytosol] + ADP C10H12N5O10P2 [cytosol]

66. INSt2r
   Inosine [extra Cellular] + H+ [extra Cellular] <=> H+ [cytosol] + Inosine [cytosol]

67. Benzaldehyde transport
   Benzaldehyde [cytosol] <=> Benzaldehyde [extra Cellular]

68. DSERt
   D-Serine [extra Cellular] + H+ [extra Cellular] <=> H+ [cytosol] + D-Serine [cytosol]

69. PDXt2
   H+ [extra Cellular] + Pyridoxine [extra Cellular] => Pyridoxine [cytosol] + H+ [cytosol]

70. TRPAt
   typtamine [cytosol] <=> typtamine [extra Cellular]

71. PAt
   propanoate [cytosol] <=> propanoate [extra Cellular]

72. Mannitol transport via PEP:Pyr PTS
   D-Mannitol [extra Cellular] + Phosphoenolpyruvate [cytosol] => Pyruvate [cytosol] + D-Mannitol 1-phosphate [cytosol]

73. ARGORNt
   L Ornithine C5H13N2O2 [cytosol] + L-Arginine [extra Cellular] <=> L-Arginine [cytosol] + L Ornithine C5H13N2O2 [extra Cellular]

74. D-glucose transport via PEP:Pyr PTS
   D-Glucose [extra Cellular] + Phosphoenolpyruvate [cytosol] => D-Glucose 6-phosphate [cytosol] + Pyruvate [cytosol]

75. OROt6
   H+ [extra Cellular] + Orotate C5H3N2O4 [extra Cellular] <=> Orotate C5H3N2O4 [cytosol] + H+ [cytosol]

76. Sucrose transport via PEP:Pyr PTS
   Phosphoenolpyruvate [cytosol] + Sucrose [extra Cellular] => Pyruvate [cytosol] + Sucrose 6-phosphate [cytosol]

77. L-glutamate transport via ABC system, EC 3.6.3.21
   ATP C10H12N5O13P3 [cytosol] + H2O [cytosol] + L-Glutamate [extra Cellular] => L-Glutamate [cytosol] + H+ [cytosol] + Phosphate [cytosol] + ADP C10H12N5O10P2 [cytosol]

78. LEUTA2t
   Isovalerate [extra Cellular] <=> Isovalerate [cytosol]

79. GLCNt2
   H+ [extra Cellular] + D Gluconate C6H11O7 [extra Cellular] <=> H+ [cytosol] + D Gluconate C6H11O7 [cytosol]

80. P15DAt
   cadaverine [cytosol] + 2 H+ [extra Cellular] <=> 2 H+ [cytosol] + cadaverine [extra Cellular]

81. SO4t4
   Sulfate [extra Cellular] <=> Sulfate [cytosol]

82. L-proline transport via ABC system
   L-Proline [extra Cellular] + ATP C10H12N5O13P3 [cytosol] + H2O [cytosol] => H+ [cytosol] + L-Proline [cytosol] + Phosphate [cytosol] + ADP C10H12N5O10P2 [cytosol]

83. Putrescine transport via ABC system, EC 3.6.3.31
   ATP C10H12N5O13P3 [cytosol] + H2O [cytosol] + Putrescine [extra Cellular] => H+ [cytosol] + Putrescine [cytosol] + Phosphate [cytosol] + ADP C10H12N5O10P2 [cytosol]

84. PTRCAGMt
   Putrescine [cytosol] + agma [extra Cellular] <=> Putrescine [extra Cellular] + agma [cytosol]